One subsystem of EMBL GEMs Succinivibrio dextrinosolvens DSM 3072, a genome-scale metabolic model of Succinivibrio dextrinosolvens DSM 3072: 5 reactions and 7 genes.
The model file names no subsystems; reactions are grouped by the subsystem or pathway that their identifiers have in BiGG, VMH, KEGG or MetaCyc, so a group may be only a fragment of its pathway.

reaction | equation | compartment | EC | gene rule | PMID
Methylglyoxal synthase | Dihydroxyacetone phosphate -> Methylglyoxal + Phosphate | cytosol | 4.2.3.3 | none (spontaneous) | -
Aldose reductase (methylglyoxal) | H+ + Methylglyoxal + NADPH -> Acetol + NADP+ | cytosol | 1.1.1.- | WP_078928369.1 or WP_078928415.1 or WP_078928420.1 or WP_078928470.1 | -
L-Lactaldehyde:NADP+ 1-oxidoreductase | H+ + Methylglyoxal + NADPH -> L-Lactaldehyde + NADP+ | cytosol | 1.2.1.49 | - | -
Lactoylglutathione lyase | Reduced glutathione + Methylglyoxal -> (R)-S-Lactoylglutathione | cytosol | 4.4.1.5 | WP_078927749.1 or WP_078928493.1 | -
Hydroxyacylglutathione hydrolase | H2O + (R)-S-Lactoylglutathione -> Reduced glutathione + H+ + D-Lactate | cytosol | 3.1.2.6 | WP_078928804.1 | -

Subsystem: Methylglyoxal Metabolism